AGORA2 Streptococcus pneumoniae OXC141: Valine, leucine, and isoleucine metabolism
Organism: Streptococcus pneumoniae OXC141
22 reactions and 15 genes.

1. dihydroxy-acid dehydratase (2,3-dihydroxy-3-methylbutanoate), EC 4.2.1.9
   (R)-2,3-Dihydroxy-3-methylbutanoate → 3-methyl-2-oxobutanoate + Water  (cytosol)
   Genes: 869215.3.2181.peg

2. 3-methyl-2-oxobutanoate synthase, EC 2.3.3.13, 4.1.3.12
   3-Carboxy-3-hydroxy-4-methylpentanoate + Coenzyme A + proton ⇌ 3-methyl-2-oxobutanoate + Acetyl-CoA + Water  (cytosol)
   Genes: 869215.3.1106.peg or 869215.3.1305.peg or 869215.3.1306.peg

3. Valine Transaminase, EC 2.6.1.42, 2.6.1.6
   2-Oxoglutarate + L-valine ⇌ 3-methyl-2-oxobutanoate + L-glutamate  (cytosol)
   Genes: 869215.3.1101_18.peg or 869215.3.886_18.peg

4. Isoleucine Transaminase, EC 2.6.1.42
   2-Oxoglutarate + L-isoleucine ⇌ 3-methyl-2-oxopentanoate + L-glutamate  (cytosol)
   Genes: 869215.3.1101_18.peg or 869215.3.886_18.peg

5. 2-oxoisovalerate dehydrogenase (acylating; 3-methyl-2-oxopentanoate), EC 1.2.1.25
   3-methyl-2-oxopentanoate + Coenzyme A + Nicotinamide adenine dinucleotide → 2-methylbutanoyl-CoA(4-) + Carbon dioxide + Nicotinamide adenine dinucleotide - reduced  (cytosol)

6. Leucine Transaminase, EC 2.6.1.42, 2.6.1.6, 2.6.1.67
   2-Oxoglutarate + L-leucine ⇌ 4-methyl-2-oxopentanoate + L-glutamate  (cytosol)
   Genes: 869215.3.1101_18.peg or 869215.3.886_18.peg

7. 2-oxoisovalerate dehydrogenase (acylating; 4-methyl-2-oxopentaoate), EC 1.2.1.25
   4-methyl-2-oxopentanoate + Coenzyme A + Nicotinamide adenine dinucleotide ⇌ Carbon dioxide + Isovaleryl-CoA + Nicotinamide adenine dinucleotide - reduced  (cytosol)

8. (2R,3S)-3-methylmalate:NAD+ oxidoreductase
   D-erythro-3-Methylmalate + Nicotinamide adenine dinucleotide → 2-Oxobutanoate + Carbon dioxide + Nicotinamide adenine dinucleotide - reduced  (cytosol)
   Genes: 869215.3.1303.peg or 869215.3.1304.peg

9. (S)-2-Aceto-2-hydroxybutanoate pyruvate-lyase (carboxylating), EC 2.2.1.6
   2-Oxobutanoate + Hydroxy ethyl Thiamin diphosphate ⇌ (S)-2-Aceto-2-hydroxybutanoate + Thiamine diphosphate  (cytosol)
   Genes: 869215.3.498_6.peg or 869215.3.499_7.peg

10. (S)-2-Aceto-2-hydroxybutanoate isomerase, EC 1.1.1.86, 5.4.99.3
   (S)-2-Aceto-2-hydroxybutanoate ⇌ (R)-3-Hydroxy-3-methyl-2-oxopentanoate  (cytosol)
   Genes: SPNOXC_RS02330

11. (R)-2,3-Dihydroxy-3-methylpentanoate:NADP+ oxidoreductase, EC 1.1.1.86
   (R)-2,3-Dihydroxy-3-methylpentanoate + Nicotinamide adenine dinucleotide phosphate ⇌ (R)-3-Hydroxy-3-methyl-2-oxopentanoate + proton + Nicotinamide adenine dinucleotide phosphate - reduced  (cytosol)
   Genes: SPNOXC_RS02330

12. ketol-acid reductoisomerase (2-Acetolactate), EC 1.1.1.86
   (S)-2-Aceto-2-hydroxybutanoate + proton + Nicotinamide adenine dinucleotide phosphate - reduced ⇌ (R)-2,3-Dihydroxy-3-methylpentanoate + Nicotinamide adenine dinucleotide phosphate  (cytosol)
   Genes: 869215.3.500.peg

13. Dihydroxy-acid dehydratase (2,3-dihydroxy-3-methylpentanoate), EC 4.2.1.9
   (R)-2,3-Dihydroxy-3-methylpentanoate → 3-methyl-2-oxopentanoate + Water  (cytosol)
   Genes: 869215.3.2181.peg

14. pyruvatethiamin diphosphate acetaldehydetransferase, EC 2.2.1.6
   proton + Pyruvate + Thiamine diphosphate → Carbon dioxide + Hydroxy ethyl Thiamin diphosphate  (cytosol)
   Genes: SPNOXC_RS02325 and SPNOXC_RS02320

15. 2-Acetolactate pyruvate-lyase (carboxylating), EC 2.2.1.6
   (S)-2-Acetolactate + Thiamine diphosphate ⇌ Hydroxy ethyl Thiamin diphosphate + Pyruvate  (cytosol)
   Genes: 869215.3.498_6.peg or 869215.3.499_7.peg

16. 3-isopropylmalate dehydrogenase (EC 1.1.1.85)
   3-Carboxy-2-hydroxy-4-methylpentanoate + Nicotinamide adenine dinucleotide ⇌ 3-Carboxy-4-methyl-2-oxopentanoate + proton + Nicotinamide adenine dinucleotide - reduced  (cytosol)
   Genes: 869215.3.1303.peg or 869215.3.1304.peg

17. 2-Oxo-4-methyl-3-carboxypentanoate decarboxylation, EC 1.1.1.85
   3-Carboxy-4-methyl-2-oxopentanoate + proton → 4-methyl-2-oxopentanoate + Carbon dioxide  (cytosol)

18. 3-isopropylmalate dehydratase, EC 4.2.1.33
   3-Carboxy-2-hydroxy-4-methylpentanoate ⇌ 2-Isopropylmaleate + Water  (cytosol)
   Genes: 869215.3.1301_16.peg

19. 2-isopropylmalate hydratase, EC 4.2.1.33
   2-Isopropylmaleate + Water ⇌ 3-Carboxy-3-hydroxy-4-methylpentanoate  (cytosol)
   Genes: 869215.3.1301_16.peg

20. ketol-acid reductoisomerase (2,3-dihydroxy-3-methylbutanoate), EC 1.1.1.86
   (R)-2,3-Dihydroxy-3-methylbutanoate + Nicotinamide adenine dinucleotide phosphate ⇌ (S)-2-Acetolactate + proton + Nicotinamide adenine dinucleotide phosphate - reduced  (cytosol)
   Genes: 869215.3.500.peg

21. (S)-2-Acetolactate isomerase, EC 5.4.99.3, 1.1.1.86
   (S)-2-Acetolactate ⇌ 2-Oxo-3-hydroxyisovalerate  (cytosol)
   Genes: 869215.3.500.peg

22. ketol-acid reductoisomerase (2,3-dihydroxy-3-methylbutanoate), EC 1.1.1.86
   (R)-2,3-Dihydroxy-3-methylbutanoate + Nicotinamide adenine dinucleotide phosphate ⇌ 2-Oxo-3-hydroxyisovalerate + proton + Nicotinamide adenine dinucleotide phosphate - reduced  (cytosol)
   Genes: 869215.3.500.peg